il1_transposed_filled_constrained (YahyaFarooqi/AntiGEM): Transport, extracellular
Organism: Bacillus subtilis subsp. subtilis str. 168
6 reactions and 3 genes.
The model file names no subsystems; reactions are grouped by the subsystem or pathway that their identifiers have in BiGG, VMH, KEGG or MetaCyc, so a group may be only a fragment of its pathway.

reaction | equation | compartment | EC | gene rule | PMID
Acetate reversible transport via proton symport | Acetate [extracellular space] + H+ [extracellular space] <-> Acetate [cytosol] + H+ [cytosol] | several | - | - | -
CO2 transporter via diffusion | CO2 [extracellular space] <-> CO2 [cytosol] | several | - | - | -
H2O transport via diffusion | H2O [extracellular space] <-> H2O [cytosol] | several | - | - | -
Glycolate transport via proton symport, reversible | Glycolate [extracellular space] + H+ [extracellular space] <-> Glycolate [cytosol] + H+ [cytosol] | several | - | lctP [BSU03060] or lutP [BSU34190] | -
O2 transport  diffusion | O2 [extracellular space] <-> O2 [cytosol] | several | - | - | -
Phosphate reversible transport via symport | H+ [extracellular space] + Phosphate [extracellular space] <-> H+ [cytosol] + Phosphate [cytosol] | several | - | pitB [BSU12840] | -

Genes: lctP, lutP, pitB